Pathway: Nitrogen cycle - Simiduia litorea
KEGG pathway slio01310
Organism: Simiduia litorea (Prokaryotes > Bacteria > other Gammaproteobacteria > Simiduia)
Derived from the reference map by orthology, which does not show that the pathway is active here.
Only part of this genome's gene assignments is listed here.
Class: Pathway map

This map is essentially the same as map00910 Nitrogen metabolism, but an emphasis here is how chemical compounds are transformed as a biogeochemical cycle and how different microorganisms are involved in specific transformation processes represented by KEGG module M numbers. They include: nitrogen fixation of converting atmospheric nitrogen to ammonia by diazotrophs, such as Rhizobium and Klebsiella, nitrification or oxidation of ammonia to nitrite and nitrate by denitrifying bacteria, such as Nitrosospira, denitrification or reduction of nitrate ultimately to molecular nitrogen by denitrifying bacteria, such as Pseudomonas, dissimilatory nitrate reduction from nitrate to ammonia by many bacteria including Enterobacteria, and annamox or anaerobic ammonium oxidation for conversion of nitrite and ammonium ion directly to molecular nitrogen by certain Planctomycetota. In the nitrogen cycle, eukaryotes are involved only in the energy-consuming assimilatory nitrate reduction. More details of organism groups responsible for each transformation step can be viewed from Taxonomy mapping.

## Dissimilatory nitrate reduction, nitrate => ammonia (module M00530, complete in this genome)
Step 1: Nitrate => Nitrite. Nitrite + Acceptor + H2O <=> Nitrate + Reduced acceptor (R00798, EC 1.7.99.-). Catalysed by nitrate reductase / nitrite oxidoreductase, alpha subunit: R50072_10990; nitrate reductase / nitrite oxidoreductase, beta subunit: narH (R50072_11000); nitrate reductase gamma subunit: narI (R50072_11020); nitrate reductase (cytochrome): napA (R50072_26820). Alternatively: Nitrate + Hydroquinone <=> Nitrite + Quinone + H2O (R09497, EC 1.7.5.1). Catalysed by nitrate reductase / nitrite oxidoreductase, alpha subunit: R50072_10990; nitrate reductase / nitrite oxidoreductase, beta subunit: narH; nitrate reductase gamma subunit: narI. Alternatively: 2 Ferrocytochrome + Nitrate <=> 2 Ferricytochrome + Nitrite + H2O (R03071, EC 1.9.6.1). Catalysed by nitrate reductase (cytochrome): napA.
Step 2: Nitrite => Ammonia. Ammonia + 3 NAD+ + 2 H2O <=> Nitrite + 3 NADH + 3 H+ (R00787, EC 1.7.1.15). Catalysed by nitrite reductase (NADH) large subunit: nirB (R50072_11130); nitrite reductase (NADH) small subunit: nirD (R50072_11140).

## Modules complete in this genome
* Dissimilatory nitrate reduction, nitrate => ammonia (M00530)
